Aromatic Compounds Degradation, B Ketoadipate pathway in an organism or community that the file does not name
Subsystem of P1_G5 (Mvgnu/glyclact), a genome-scale metabolic model of an organism or community that the file does not name. It holds 8 reactions and 2 genes.
The model file names no subsystems; reactions are grouped by the subsystem or pathway that their identifiers have in BiGG, VMH, KEGG or MetaCyc, so a group may be only a fragment of its pathway.

1. Coniferyl alcohol dehydrogenase
   Coniferol + NAD+ => Coniferyl aldehyde + H+ + NADH  (cytosol)

2. Coniferyl aldehyde dehydrogenase, EC 1.2.1.68
   Coniferyl aldehyde + H2O + NAD+ => Ferulate + 2 H+ + NADH  (cytosol)
   Genes: IMGEGHBA_04189

3. 3-oxoadipate enol-lactone hydrolase, EC 3.1.1.24
   5-Oxo-4,5-dihydrofuran-2-acetate + H2O => 3-Oxoadipate + H+  (cytosol)
   Genes: IMGEGHBA_01474

4. 3-oxoadipate CoA-transferase, EC 2.8.3.6
   3-Oxoadipate + Succinyl-CoA => 3-Oxoadipyl-CoA + Succinate  (cytosol)

5. VanillinNAD oxidoreductase, EC 1.2.1.67
   H2O + NAD+ + Vanillin => 2 H+ + NADH + Vanillate  (cytosol)

6. Vanillateoxygen oxidoreductase  demethylating, EC 1.14.13.82
   H+ + NADH + O2 + Vanillate => 3,4-Dihydroxybenzoate + Formaldehyde + H2O + NAD+  (cytosol)

7. Protocatechuate 3 4 dioxygenase, EC 1.13.11.3
   3,4-Dihydroxybenzoate + O2 => Cis,cis-Butadiene-1,2,4-tricarboxylate + 2 H+  (cytosol)

8. 3 carboxy cis cis muconate cycloisomerase, EC 5.5.1.2
   Cis,cis-Butadiene-1,2,4-tricarboxylate + H+ => 4-Carboxymuconolactone  (cytosol)